1946326.0 (lanl/friendlyNets): Glyoxylate and dicarboxylate metabolism
Organism: Chthonomonas sp. UBA2017
4 reactions and 3 genes.
The model file names no subsystems; reactions are grouped by the subsystem or pathway that their identifiers have in BiGG, VMH, KEGG or MetaCyc, so a group may be only a fragment of its pathway.

- Glycerate + NAD ⇌ Tartronate semialdehyde + NADH + H+ in the cytosol. (R)-Glycerate:NAD+ oxidoreductase (EC 1.1.1.60), encoded by MBL8049301.1.
- NADP + Glycerate ⇌ NADPH + H+ + Tartronate semialdehyde in the cytosol. (R)-Glycerate:NADP+ oxidoreductase (EC 1.1.1.60), encoded by MBL8049301.1.
- 2 H2O + O2 → 2 H2O2 in the cytosol. hydrogen-peroxide:hydrogen-peroxide oxidoreductase (EC 1.11.1.21, 1.11.1.6), encoded by MBL8048043.1.
- Glycolate + O2 → H2O2 + Glyoxalate in the cytosol. Glycolate:oxygen 2-oxidoreductase (EC 1.1.3.15), encoded by MBL8048674.1.